One subsystem of EMBL GEMs Veillonella parvula DSM 2008, a genome-scale metabolic model of Veillonella parvula DSM 2008: 3 reactions and 2 genes.
The model file names no subsystems; reactions are grouped by the subsystem or pathway that their identifiers have in BiGG, VMH, KEGG or MetaCyc, so a group may be only a fragment of its pathway.

1. Nicotinate-mononucleotide adenylyltransferase, EC 6.3.5.1
   ATP + Deamino-NAD+ + L-Glutamine + H2O → AMP + L-Glutamate + H+ + NAD+ + Diphosphate  (cytosol)
   Genes: nadE

2. Nicotinamide ribonucleotide phosphohydrolase, EC 3.1.3.5
   H2O + NMN → Phosphate + N Ribosylnicotinamide C11H15N2O5  (cytosol)
   Genes: surE

3. Purine nucleoside phosphorylase, EC 2.4.2.1
   Phosphate + N Ribosylnicotinamide C11H15N2O5 ⇌ H+ + Nicotinamide + Alpha-D-Ribose 1-phosphate  (cytosol)

Subsystem: NAD Metabolism